Path2Models BMID000000140449: Fluorobenzoate degradation
Organism: Salmonella choleraesuis (strain SC-B67)
2 reactions and 1 gene.
The model assigns no subsystems; reactions are grouped by the KEGG pathway of their KEGG reaction, so a group may be only a fragment of its pathway. Arrows are two-way because the pipeline did not curate directions.

1. 4-fluoromuconolactone lactonohydrolase, EC 3.1.1.45
   H2O + 4-Fluoromuconolactone <-> 2 H(+) + maleylacetate + fluoride  (intracellular)
   Genes: SC3865

2. 5-fluoromuconolactone lactonohydrolase, EC 3.1.1.45
   H2O + 5-Fluoromuconolactone <-> 2 H(+) + maleylacetate + fluoride  (intracellular)
   Genes: SC3865